Butanoate metabolism in Listeria monocytogenes
Subsystem of 1639.993 (emmamglass/PATHGENN), a genome-scale metabolic model of Listeria monocytogenes. It holds 4 reactions and 6 genes.
The model file names no subsystems; reactions are grouped by the subsystem or pathway that their identifiers have in BiGG, VMH, KEGG or MetaCyc, so a group may be only a fragment of its pathway.
The model names genes by KEGG entries, such as lmo:lmo1992. These are probably homologs, not this organism's own genes.

1. (S)-2-Hydroxy-2-Methyl-3-Oxobutanoate Carboxy-Lyase (rxn15383_c), EC 4.1.1.5
   H+ + (2S)-2-hydroxy-2-methyl-3-oxobutanoate → (-)-acetoin + CO2  (cytosol)
   Genes: lmo:lmo1992

2. Atp:Butanoate 1-Phosphotransferase (rxn01236_c), EC 2.7.2.7
   Butyrate + ATP ⇌ Butanoylphosphate + ADP  (cytosol)
   Genes: lmo:lmo1370

3. Butanoyl-Coa:Phosphate Butanoyltransferase (rxn00871_c), EC 2.3.1.19
   Butyryl-CoA + Phosphate ⇌ Butanoylphosphate + CoA  (cytosol)
   Genes: cni:Calni_0776 or lmo:lmo1369

4. butanal dehydrogenase (rxn34627_c), EC 1.2.1.10, 1.2.1.57, 1.2.1.87
   Butanal + NAD + CoA ⇌ NADH + H+ + Butyryl-CoA  (cytosol)
   Genes: lmt:LMRG_01332 or lmn:LM5578_1252